Caenorhabditis_elegans_metabolic_network_model_iCEL1273 (LewisLabUCSD/celegans_reconciliation): Porphyrin and chlorophyll metabolism
Organism: Caenorhabditis elegans
4 reactions and 74 genes.

- ATP + L-Glutamate + tRNA (Glu) -> AMP + L-Glutamyl-tRNA(Glu) + Diphosphate in the cytosol. L-glutamate:tRNA(Glu) ligase (AMP-forming), encoded by ears-1.
- ATP + L-Glutamate + tRNA (Glu) -> AMP + L-Glutamyl-tRNA(Glu) + Diphosphate in the mitochondria. L-glutamate:tRNA(Glu) ligase (AMP-forming), encoded by ears-2.
- 4 Fe2+ + 4 H+ + O2 -> 4 Fe3+ + 2 H2O in the cytosol. Fe(II):oxygen oxidoreductase, encoded by ftn-1 or ftn-2.
- 2 UDP-D-glucuronate + Bilirubin -> 2 UDP + Bilirubin beta-diglucuronide in the cytosol. UDP-glucuronate-bilirubin glucuronyltransferase, encoded by C03A7.13 or C55H1.1 or F10D2.12 or F54C1.1 or H10D18.6 or ugt-67 or K04A8.10 or ugt-1 or ugt-10 or ugt-11 or ugt-12 or ugt-13 or ugt-14 or ugt-15 or ugt-16 or ugt-17 or ugt-18 or ugt-19 or ugt-2 or ugt-20 or ugt-21 or ugt-22 or ugt-23 or ugt-24 or ugt-25 or ugt-26 or ugt-27 or ugt-29 or ugt-3 or ugt-30 or ugt-31 or ugt-32 or ugt-33 or ugt-34 or ugt-35 or ugt-36 or ugt-37 or ugt-38 or ugt-39 or ugt-4 or ugt-40 or ugt-41 or ugt-42 or ugt-43 or ugt-44 or ugt-45 or ugt-46 or ugt-47 or ugt-48 or ugt-49 or ugt-5 or ugt-50 or ugt-51 or ugt-52 or ugt-53 or ugt-54 or ugt-55 or ugt-56 or ugt-58 or ugt-59 or ugt-6 or ugt-60 or ugt-61 or ugt-62 or ugt-63 or ugt-64 or ugt-65 or ugt-7 or ugt-8 or ugt-9.